Leptolyngbya_sp.O-77 (paromita98/RECONSTRUCTION-OF-GENOME-SCALE-METABOLIC-MODEL): poly(ribitol phosphate) wall teichoic acid biosynthesis II (S. aureus)
Organism: an organism or community that the file does not name
7 reactions and 22 genes.

reaction | equation | compartment | EC | gene rule | PMID
ATP phosphohydrolase (protein-secreting) | H2O + ATP → Phosphate + H+ + ADP | cytosol | 7.1.2.2, 3.6.3.14 | (NZ_AP017367_1_5063476_5064858 and NZ_AP017367_1_907100_905592) or NZ_AP017367_1_1073105_1074094 or NZ_AP017367_1_1174299_1172830 or NZ_AP017367_1_1178841_1177345 or NZ_AP017367_1_1433196_1434686 or NZ_AP017367_1_1981492_1980431 or NZ_AP017367_1_2664448_2663288 or NZ_AP017367_1_2680396_2678909 or NZ_AP017367_1_3693095_3691974 or NZ_AP017367_1_3827030_3827737 or NZ_AP017367_1_3910563_3909442 or NZ_AP017367_1_3961267_3962331 or NZ_AP017367_1_4199965_4201479 or NZ_AP017367_1_4258510_4260165 or NZ_AP017367_1_4312678_4314432 or NZ_AP017367_1_4702316_4701537 or NZ_AP017367_1_4787040_4785319 or NZ_AP017367_1_570918_569443 or NZ_AP017367_1_734345_735595 or NZ_AP017367_1_80638_82239 | -
UDP-N-acetyl-D-glucosamine 2-epimerase | H2O + UDP-N-acetylglucosamine → UDP + N-Acetyl-D-mannosamine | cytosol | 5.1.3.14 | NZ_AP017367_1_1305544_1306629 | -
UDP-N-acetyl-D-glucosamine 2-epimerase | UDP-N-acetylglucosamine ⇌ UDP-N-acetyl-D-mannosamine | cytosol | 5.1.3.14 | NZ_AP017367_1_1305544_1306629 | -
N-acetyl-D-mannosamine N-acetylmannosaminohydrolase | H2O + UDP-N-acetyl-D-mannosamine → UDP + N-Acetyl-D-mannosamine | cytosol | 5.1.3.14 | NZ_AP017367_1_1305544_1306629 | -
Teichoic acid (unsubstituted) export | Prenol-45n teichoic acid + Peptidoglycan polymer (n-1 subunits) ⇌ H+ + Undecaprenylphosphate + glycerol teichoic acid (n=45), linked, unsubstituted | cytosol | 7.5.2.4, 3.6.3.40 | NZ_AP017367_1_3827030_3827737 | -
Teichoic acid (glucose substituted) export | Peptidoglycan polymer (n-1 subunits) + Prenol-45n teichoic acid-glucose substituted ⇌ H+ + Undecaprenylphosphate + glycerol teichoic acid (n=45), linked, glucose substituted | cytosol | 7.5.2.4, 3.6.3.40 | NZ_AP017367_1_3827030_3827737 | -
Teichoic acid (D-alanine substituted) export | Peptidoglycan polymer (n-1 subunits) + Prenol-45n teichoic acid-alanine substituted ⇌ H+ + Undecaprenylphosphate + glycerol teichoic acid (n=45), linked, D-ala substituted | cytosol | 7.5.2.4, 3.6.3.40 | NZ_AP017367_1_3827030_3827737 | -